Tryptophan metabolism in Erysipelatoclostridium nov ERR2221240
Subsystem of AGORA2 Erysipelatoclostridium nov ERR2221240, a genome-scale metabolic model of Erysipelatoclostridium nov ERR2221240, version 2.01. It holds 8 reactions and 8 genes.

1. anthranilate synthase (ANS), EC 4.1.3.27
   chorismate + L-glutamine -> anthranilate + L-glutamate + H+ + Pyruvate  (cytosol)
   Genes: ERR2221240.contigs.RAST.CDS.2064 and ERR2221240.contigs.RAST.CDS.2065

2. anthranilate phosphoribosyltransferase (ANPRT), EC 2.4.2.18
   anthranilate + 5-Phospho-alpha-D-ribose 1-diphosphate -> Diphosphate + N-(5-Phospho-D-ribosyl)anthranilate  (cytosol)
   Genes: ERR2221240.contigs.RAST.CDS.2063

3. phosphoribosylanthranilate isomerase (PRAI), EC 5.3.1.24
   N-(5-Phospho-D-ribosyl)anthranilate <-> 1-(2-Carboxyphenylamino)-1-deoxy-D-ribulose 5-phosphate  (cytosol)
   Genes: ERR2221240.contigs.RAST.CDS.2061

4. indole-3-glycerol-phosphate synthase (IGPS), EC 4.1.1.48
   1-(2-Carboxyphenylamino)-1-deoxy-D-ribulose 5-phosphate + H+ -> C-(3-Indolyl)-glycerol 3-phosphate + CO2 + H2O  (cytosol)
   Genes: ERR2221240.contigs.RAST.CDS.2062 or ERR2221240.contigs.RAST.CDS.148

5. tryptophan synthase (indoleglycerol phosphate) (TRPS1), EC 4.2.1.20
   C-(3-Indolyl)-glycerol 3-phosphate + L-serine -> Glyceraldehyde 3-phosphate + H2O + L-tryptophan  (cytosol)
   Genes: ERR2221240.contigs.RAST.CDS.2060 and ERR2221240.contigs.RAST.CDS.2059

6. (1S,2R)-1-C-(indol-3-yl)glycerol 3-phosphate (TRPS3r), EC 4.2.1.20
   C-(3-Indolyl)-glycerol 3-phosphate <-> Glyceraldehyde 3-phosphate + Indole  (cytosol)
   Genes: ERR2221240.contigs.RAST.CDS.2059 and ERR2221240.contigs.RAST.CDS.2060

7. tryptophan synthase (indole) (TRPS2), EC 4.2.1.122, 4.2.1.20
   Indole + L-serine -> H2O + L-tryptophan  (cytosol)
   Genes: ERR2221240.contigs.RAST.CDS.2059 and ERR2221240.contigs.RAST.CDS.2060

8. anthranilate synthase 2 (ANS2), EC 4.1.3.27
   chorismate + Ammonium -> anthranilate + H2O + H+ + Pyruvate  (cytosol)
   Genes: ERR2221240.contigs.RAST.CDS.2065 and ERR2221240.contigs.RAST.CDS.2064

Genes: ERR2221240.contigs.RAST.CDS.2063, ERR2221240.contigs.RAST.CDS.2064, ERR2221240.contigs.RAST.CDS.2065, ERR2221240.contigs.RAST.CDS.2062, ERR2221240.contigs.RAST.CDS.148, ERR2221240.contigs.RAST.CDS.2061, ERR2221240.contigs.RAST.CDS.2060, ERR2221240.contigs.RAST.CDS.2059